# Metabolic pathways - Amycolatopsis mediterranei S699 (part 6 of 10)
KEGG pathway amn01100
Organism: Amycolatopsis mediterranei S699 (Prokaryotes > Bacteria > Actinomycetota > Amycolatopsis)
Genes are placed on KEGG's reference pathway by orthology. The organism may not use every step.

Further reactions
- Ultra-long-chain mono-unsaturated trans-2-enoyl-[acyl-carrier protein] <=> Ultra-long-chain mono-unsaturated acyl-[acyl-carrier protein]. Ultra-long-chain mono-unsaturated acyl-[acyl-carrier protein] + NAD+ <=> Ultra-long-chain mono-unsaturated trans-2-enoyl-[acyl-carrier protein] + NADH + H+ (R13269, EC 1.3.1.118). Catalysed by meromycolic acid enoyl-[acyl-carrier protein] reductase: RAM_25150.
- Ultra-long-chain di-unsaturated trans-2-enoyl-[acyl-carrier protein] <=> Ultra-long-chain di-unsaturated acyl-[acyl-carrier protein]. Ultra-long-chain di-unsaturated acyl-[acyl-carrier protein] + NAD+ <=> Ultra-long-chain di-unsaturated trans-2-enoyl-[acyl-carrier protein] + NADH + H+ (R13273, EC 1.3.1.118). Catalysed by meromycolic acid enoyl-[acyl-carrier protein] reductase: RAM_25150.
- OPC8-CoA <=> trans-2-Enoyl-OPC8-CoA. OPC8-CoA + FAD <=> trans-2-Enoyl-OPC8-CoA + FADH2 (R07888, EC 1.3.3.6). Catalysed by acyl-CoA oxidase: RAM_41510.
- 3-Oxo-OPC8-CoA <=> OPC6-CoA. OPC6-CoA + Acetyl-CoA <=> CoA + 3-Oxo-OPC8-CoA (R07891, EC 2.3.1.16). Catalysed by acetyl-CoA acyltransferase: RAM_12960, RAM_17205, RAM_19540, RAM_13370, RAM_19635, RAM_23485, RAM_36930.
- OPC6-CoA <=> trans-2-Enoyl-OPC6-CoA. OPC6-CoA + FAD <=> trans-2-Enoyl-OPC6-CoA + FADH2 (R07892, EC 1.3.3.6). Catalysed by acyl-CoA oxidase: RAM_41510.
- 3-Oxo-OPC6-CoA <=> OPC4-CoA. OPC4-CoA + Acetyl-CoA <=> CoA + 3-Oxo-OPC6-CoA (R07895, EC 2.3.1.16). Catalysed by acetyl-CoA acyltransferase: RAM_12960, RAM_17205, RAM_19540, RAM_13370, RAM_19635, RAM_23485, RAM_36930.
- OPC4-CoA <=> trans-2-Enoyl-OPC4-CoA. OPC4-CoA + FAD <=> trans-2-Enoyl-OPC4-CoA + FADH2 (R07896, EC 1.3.3.6). Catalysed by acyl-CoA oxidase: RAM_41510.
- 3-Oxo-OPC4-CoA <=> (+)-7-Isojasmonic acid CoA. (+)-7-Isojasmonic acid CoA + Acetyl-CoA <=> CoA + 3-Oxo-OPC4-CoA (R07899, EC 2.3.1.16). Catalysed by acetyl-CoA acyltransferase: RAM_12960, RAM_17205, RAM_19540, RAM_13370, RAM_19635, RAM_23485, RAM_36930.
- Pyruvate <=> Oxaloacetate. ATP + Pyruvate + HCO3- <=> ADP + Orthophosphate + Oxaloacetate (R00344, EC 6.4.1.1). Catalysed by pyruvate carboxylase: RAM_08940.
- (2S)-Ethylmalonyl-CoA <=> (2R)-Ethylmalonyl-CoA (R09979, EC 5.1.99.1). Catalysed by methylmalonyl-CoA/ethylmalonyl-CoA epimerase: RAM_08010.
- (2R)-Ethylmalonyl-CoA <=> (2S)-Methylsuccinyl-CoA (R09292, EC 5.4.99.63). Catalysed by ethylmalonyl-CoA mutase: RAM_39870.
- D-Erythrose 4-phosphate + Glycerone phosphate <=> Sedoheptulose 1,7-bisphosphate. Sedoheptulose 1,7-bisphosphate <=> Glycerone phosphate + D-Erythrose 4-phosphate (R01829, EC 4.1.2.13). Catalysed by fructose-bisphosphate aldolase, class II: RAM_19990, RAM_46720.
- 5'-Methylthioadenosine <=> S-Methyl-5-thio-D-ribose 1-phosphate. 5'-Methylthioadenosine + Orthophosphate <=> Adenine + S-Methyl-5-thio-D-ribose 1-phosphate (R01402, EC 2.4.2.28). Catalysed by purine-nucleoside/S-methyl-5'-thioadenosine phosphorylase / adenosine deaminase: RAM_15030.
- S-Methyl-5-thio-D-ribose 1-phosphate <=> S-Methyl-5-thio-D-ribulose 1-phosphate (R04420, EC 5.3.1.23). Catalysed by methylthioribose-1-phosphate isomerase: RAM_35995.
- Cobalt-sirohydrochlorin <=> Cobalt-factor III. Cobalt-sirohydrochlorin + S-Adenosyl-L-methionine <=> Cobalt-factor III + S-Adenosyl-L-homocysteine (R05808, EC 2.1.1.151). Catalysed by precorrin-2 C20-methyltransferase / precorrin-3B C17-methyltransferase: RAM_36230.
- Cobalt-precorrin 4 <=> Cobalt-precorrin 5A. Cobalt-precorrin 4 + S-Adenosyl-L-methionine <=> Cobalt-precorrin 5A + S-Adenosyl-L-homocysteine (R05810, EC 2.1.1.271). Catalysed by precorrin-4/cobalt-precorrin-4 C11-methyltransferase: RAM_36205.
- Cobalt-precorrin 6 <=> Cobalt-dihydro-precorrin 6. Cobalt-precorrin 6 + NADH + H+ <=> Cobalt-dihydro-precorrin 6 + NAD+ (R05812, EC 1.3.1.106). Catalysed by precorrin-6A/cobalt-precorrin-6A reductase: RAM_36215.
- Cobalt-dihydro-precorrin 6 <=> Cobalt-precorrin 7. Cobalt-dihydro-precorrin 6 + S-Adenosyl-L-methionine <=> Cobalt-precorrin 7 + S-Adenosyl-L-homocysteine + CO2 (R07774, EC 2.1.1.196). Catalysed by precorrin-6B C5,15-methyltransferase / cobalt-precorrin-6B C5,C15-methyltransferase: RAM_36200.
- Cobalt-precorrin 7 <=> Cobalt-precorrin 8. Cobalt-precorrin 7 + S-Adenosyl-L-methionine <=> Cobalt-precorrin 8 + S-Adenosyl-L-homocysteine (R07775, EC 2.1.1.289). Catalysed by precorrin-6B C5,15-methyltransferase / cobalt-precorrin-6B C5,C15-methyltransferase: RAM_36200.
- Cobalt-precorrin 8 <=> Cobyrinate (R05814, EC 5.4.99.60). Catalysed by precorrin-8X/cobalt-precorrin-8 methylmutase: RAM_36235.
- Cobyrinate <=> Cob(II)yrinate a,c diamide. Cobyrinate + 2 L-Glutamine + 2 ATP + 2 H2O <=> Cob(II)yrinate a,c diamide + 2 L-Glutamate + 2 ADP + 2 Orthophosphate (R05815, EC 6.3.5.11). Catalysed by cobyrinic acid a,c-diamide synthase: RAM_36185.
- Dolichyl phosphate D-mannose + [Protein]-L-serine <=> (Man)1 (Ser/Thr)1. Dolichyl phosphate D-mannose + [Protein]-L-serine <=> Dolichyl phosphate + G13027 (R07620, EC 2.4.1.109). Catalysed by dolichyl-phosphate-mannose-protein mannosyltransferase: RAM_42420.
- L-Lysine <=> D-Lysine (R00460, EC 5.1.1.10). Catalysed by amino-acid racemase: RAM_39605.
- L-2-Aminoadipate <=> 2-Oxoadipate. L-2-Aminoadipate + 2-Oxoglutarate <=> 2-Oxoadipate + L-Glutamate (R01939, EC 2.6.1.39). Catalysed by 2-aminoadipate transaminase: RAM_47980.
- Hydroxypyruvate <=> D-Glycerate. D-Glycerate + NAD+ <=> Hydroxypyruvate + NADH + H+ (R01388, EC 1.1.1.26). Catalysed by glyoxylate reductase: RAM_09390.
- D-Glycerate <=> 2-Phospho-D-glycerate. D-Glycerate + ATP <=> 2-Phospho-D-glycerate + ADP (R08572, EC 2.7.1.165). Catalysed by glycerate 2-kinase: RAM_09385, RAM_23365.
- UDP-N-acetyl-alpha-D-glucosamine <=> UDP-3-O-(3-hydroxytetradecanoyl)-N-acetylglucosamine. (3R)-3-Hydroxytetradecanoyl-[acyl-carrier protein] + UDP-N-acetyl-alpha-D-glucosamine <=> Acyl-carrier protein + UDP-3-O-(3-hydroxytetradecanoyl)-N-acetylglucosamine (R04567, EC 2.3.1.129). Catalysed by UDP-N-acetylglucosamine acyltransferase: RAM_01060.
- 2-Phosphoglycolate <=> Glycolate. 2-Phosphoglycolate + H2O <=> Glycolate + Orthophosphate (R01334, EC 3.1.3.18). Catalysed by phosphoglycolate phosphatase: RAM_34855, RAM_43585.
- Glycolate + Oxygen <=> Glyoxylate + Hydrogen peroxide (R00475, EC 1.1.3.15). Catalysed by glycolate dehydrogenase FAD-linked subunit: RAM_40510, RAM_46805.
- Glyoxylate + L-Glutamate <=> 2-Oxoglutarate + Glycine. Glycine + 2-Oxoglutarate <=> Glyoxylate + L-Glutamate (R00372, EC 2.6.1.-). Catalysed by 2-aminoadipate transaminase: RAM_47980.
- Glyoxylate <=> Glycine. L-Alanine + Glyoxylate <=> Pyruvate + Glycine (R00369, EC 2.6.1.-). Catalysed by 2-aminoadipate transaminase: RAM_47980.
- Malonyl-[acp] methyl ester <=> 3-Ketoglutaryl-[acp] methyl ester. Malonyl-[acp] methyl ester + Malonyl-[acyl-carrier protein] <=> 3-Ketoglutaryl-[acp] methyl ester + CO2 + Acyl-carrier protein (R10115, EC 2.3.1.179). Catalysed by 3-oxoacyl-[acyl-carrier-protein] synthase II: RAM_10670, RAM_20430, RAM_20610.
- 3-Ketoglutaryl-[acp] methyl ester <=> 3-Hydroxyglutaryl-[acp] methyl ester. 3-Ketoglutaryl-[acp] methyl ester + NADPH + H+ <=> 3-Hydroxyglutaryl-[acp] methyl ester + NADP+ (R10116, EC 1.1.1.100). Catalysed by 3-oxoacyl-[acyl-carrier protein] reductase: RAM_01070, RAM_06765, RAM_07280, RAM_12000, RAM_15285, RAM_15980, RAM_17210, RAM_17655, RAM_19430, RAM_20600, RAM_27660, RAM_27680, RAM_28820, RAM_29125, RAM_38350, fabG, RAM_47835.
- Glutaryl-[acp] methyl ester <=> 3-Ketopimeloyl-[acp] methyl ester. Glutaryl-[acp] methyl ester + Malonyl-[acyl-carrier protein] <=> 3-Ketopimeloyl-[acp] methyl ester + CO2 + Acyl-carrier protein (R10119, EC 2.3.1.179). Catalysed by 3-oxoacyl-[acyl-carrier-protein] synthase II: RAM_10670, RAM_20430, RAM_20610.
- 3-Ketopimeloyl-[acp] methyl ester <=> 3-Hydroxypimeloyl-[acp] methyl ester. 3-Ketopimeloyl-[acp] methyl ester + NADPH + H+ <=> 3-Hydroxypimeloyl-[acp] methyl ester + NADP+ (R10120, EC 1.1.1.100). Catalysed by 3-oxoacyl-[acyl-carrier protein] reductase: RAM_01070, RAM_06765, RAM_07280, RAM_12000, RAM_15285, RAM_15980, RAM_17210, RAM_17655, RAM_19430, RAM_20600, RAM_27660, RAM_27680, RAM_28820, RAM_29125, RAM_38350, fabG, RAM_47835.
- D-Ribulose 1-phosphate <=> Glycerone phosphate. D-Ribulose 1-phosphate <=> Glycerone phosphate + Glycolaldehyde (R12696, EC 4.1.2.17). Catalysed by L-fuculose-phosphate aldolase: RAM_17715, RAM_44605.
- 2-Methoxy-6-all-trans-polyprenyl-1,4-benzoquinol <=> 5-Methoxy-2-methyl-3-(all-trans-polyprenyl)benzene-1,4-diol. S-Adenosyl-L-methionine + 2-Methoxy-6-all-trans-polyprenyl-1,4-benzoquinol <=> S-Adenosyl-L-homocysteine + 5-Methoxy-2-methyl-3-(all-trans-polyprenyl)benzene-1,4-diol (R09737, EC 2.1.1.201). Catalysed by demethylmenaquinone methyltransferase / 2-methoxy-6-polyprenyl-1,4-benzoquinol methylase: RAM_02655.
- UDP-glucose <=> UDP-glucuronate. UDP-glucose + H2O + 2 NAD+ <=> UDP-glucuronate + 2 NADH + 2 H+ (R00286, EC 1.1.1.22). Catalysed by UDPglucose 6-dehydrogenase: RAM_00530, RAM_21740.
- Xylitol <=> D-Xylulose. Xylitol + NAD+ <=> D-Xylulose + NADH + H+ (R01896, EC 1.1.1.14). Catalysed by L-iditol 2-dehydrogenase: RAM_37145.
- D-Xylulose <=> D-Xylulose 5-phosphate. ATP + D-Xylulose <=> ADP + D-Xylulose 5-phosphate (R01639, EC 2.7.1.17). Catalysed by xylulokinase: RAM_03770.
- L-Galactose <=> L-Galactono-1,4-lactone. L-Galactose + NAD+ <=> L-Galactono-1,4-lactone + NADH + H+ (R07675, EC 1.1.1.122). Catalysed by D-threo-aldose 1-dehydrogenase: RAM_09345, RAM_15725.
- (6Z,9Z,12Z,15Z,18Z,21Z)-Tetracosahexaenoyl-CoA => (2E,6Z,9Z,12Z,15Z,18Z,21Z)-Tetracosaheptaenoyl-CoA. (6Z,9Z,12Z,15Z,18Z,21Z)-Tetracosahexaenoyl-CoA + Oxygen <=> (2E,6Z,9Z,12Z,15Z,18Z,21Z)-Tetracosaheptaenoyl-CoA + Hydrogen peroxide (R07934, EC 1.3.3.6). Catalysed by acyl-CoA oxidase: RAM_41510.
- (6Z,9Z,12Z,15Z,18Z)-Tetracosapentaenoyl-CoA => (2E,6Z,9Z,12Z,15Z,18Z)-Tetracosahexaenoyl-CoA. (6Z,9Z,12Z,15Z,18Z)-Tetracosapentaenoyl-CoA + Oxygen <=> (2E,6Z,9Z,12Z,15Z,18Z)-Tetracosahexaenoyl-CoA + Hydrogen peroxide (R07950, EC 1.3.3.6). Catalysed by acyl-CoA oxidase: RAM_41510.
- Anthraniloyl-CoA <=> 2-Methylquinolin-4-ol. Anthraniloyl-CoA + 2 Malonyl-CoA <=> 2-Methylquinolin-4-ol + 3 CO2 + 3 CoA (R12049, EC 2.3.1.-). Catalysed by acyl carrier protein: acpP (RAM_10675), RAM_17785, RAM_18450, RAM_20425, RAM_20540, RAM_20615, RAM_21290, RAM_23450.
- Indoleglycerol phosphate <=> Indole. Indoleglycerol phosphate <=> Indole + D-Glyceraldehyde 3-phosphate (R02340, EC 4.2.1.20). Catalysed by tryptophan synthase alpha chain: RAM_11685; tryptophan synthase beta chain: RAM_11680; tryptophan synthase beta chain: RAM_35910.
- Acetate <=> Acetyl phosphate. ATP + Acetate <=> ADP + Acetyl phosphate (R00315, EC 2.7.2.1). Catalysed by acetate kinase: RAM_27880, RAM_33725.
- Acetate <=> Acetyl-CoA. ATP + Acetate + CoA <=> AMP + Diphosphate + Acetyl-CoA (R00235, EC 6.2.1.1). Catalysed by acetyl-CoA synthetase: RAM_25435, RAM_27210, RAM_45240.
- L-Gulonate <=> L-Gulono-1,4-lactone. L-Gulono-1,4-lactone + H2O <=> L-Gulonate (R02933, EC 3.1.1.17). Catalysed by gluconolactonase: RAM_09145, RAM_19920.
- 5,10-Methylenetetrahydrofolate <=> 5-Methyltetrahydrofolate. 5-Methyltetrahydrofolate + NAD+ <=> 5,10-Methylenetetrahydrofolate + NADH + H+ (R07168, EC 1.5.1.54). Catalysed by methylenetetrahydrofolate reductase (NADH): RAM_11840.
- 2-Oxo-3-hydroxy-4-phosphobutanoate <=> O-Phospho-4-hydroxy-L-threonine. O-Phospho-4-hydroxy-L-threonine + 2-Oxoglutarate <=> 2-Oxo-3-hydroxy-4-phosphobutanoate + L-Glutamate (R05085, EC 2.6.1.52). Catalysed by phosphoserine aminotransferase: RAM_43430.
- Pyridoxine phosphate <=> Pyridoxal phosphate. Pyridoxine phosphate + Oxygen <=> Hydrogen peroxide + Pyridoxal phosphate (R00278, EC 1.4.3.5). Catalysed by pyridoxamine 5'-phosphate oxidase: RAM_00150, RAM_43335.
- L-4-Hydroxyphenylglycine + L-Arginine + L-Serine <=> Nocardicin G. 5 ATP + 3 L-4-Hydroxyphenylglycine + L-Arginine + L-Serine + H2O <=> 5 AMP + 5 Diphosphate + Nocardicin G + L-4-Hydroxyphenylglycyl-L-arginine (R10880). Catalysed by MbtH protein: RAM_15780, RAM_20570, RAM_24270, RAM_24400, RAM_25615, RAM_31990.
- 2-Dehydro-3-deoxy-D-gluconate <=> 2-Dehydro-3-deoxy-6-phospho-D-gluconate. ATP + 2-Dehydro-3-deoxy-D-gluconate <=> ADP + 2-Dehydro-3-deoxy-6-phospho-D-gluconate (R01541, EC 2.7.1.45). Catalysed by 2-dehydro-3-deoxygluconokinase: RAM_31080.
- D-Galactonate <=> 2-Dehydro-3-deoxy-D-galactonate. D-Galactonate <=> 2-Dehydro-3-deoxy-D-galactonate + H2O (R03033, EC 4.2.1.6). Catalysed by galactonate dehydratase: RAM_15985, RAM_37180, RAM_46510.
- O-Phospho-L-serine <=> N-[(2S)-2-Amino-2-carboxyethyl]-L-glutamate. O-Phospho-L-serine + L-Glutamate <=> N-[(2S)-2-Amino-2-carboxyethyl]-L-glutamate + Orthophosphate (R11705, EC 2.5.1.140). Catalysed by N-(2-amino-2-carboxyethyl)-L-glutamate synthase: RAM_20555, RAM_20585, RAM_24410, RAM_31945.
- Thiamin monophosphate <=> Thiamine. Thiamin monophosphate + H2O <=> Thiamine + Orthophosphate (R02135, EC 3.1.3.1, 3.1.3.100). Catalysed by alkaline phosphatase: RAM_14070; ribosome biogenesis GTPase / thiamine phosphate phosphatase: RAM_41000.
- 2-trans,6-trans-Farnesal <=> Farnesoic acid. 2-trans,6-trans-Farnesal + NAD+ + H2O <=> Farnesoic acid + NADH + H+ (R08146, EC 1.2.1.3). Catalysed by aldehyde dehydrogenase (NAD+): RAM_04495, RAM_07100, RAM_19525, RAM_36640, RAM_37030.
- Maleic acid <=> Fumarate (R01087, EC 5.2.1.1). Catalysed by maleate isomerase: RAM_40455.
- L-Threonine <=> 2-Oxobutanoate. L-Threonine <=> 2-Oxobutanoate + Ammonia (R00996, EC 4.3.1.19). Catalysed by threonine dehydratase: RAM_08300, RAM_16880, RAM_30110, RAM_41620, RAM_44045.
- (Gal)1 (GlcNAc)2 (S)1 <=> (Gal)1 (GlcNAc)1 (S)1. G13074 + H2O <=> G01391 + N-Acetyl-D-glucosamine (R07809, EC 3.2.1.52). Catalysed by hexosaminidase: RAM_16855, RAM_25800, RAM_31120, RAM_34245, RAM_42445.
- (Gal)1 (GlcNAc)2 (S)2 <=> (Gal)1 (GlcNAc)1 (S)1. G13073 + H2O <=> G01391 + N-Acetyl-D-glucosamine 6-sulfate (R07810, EC 3.2.1.52). Catalysed by hexosaminidase: RAM_16855, RAM_25800, RAM_31120, RAM_34245, RAM_42445.
- 6-Amino-6-deoxyfutalosine <=> Futalosine. 6-Amino-6-deoxyfutalosine + H2O <=> Futalosine + Ammonia (R10695, EC 3.5.4.40). Catalysed by aminodeoxyfutalosine deaminase: RAM_32185.
- Very-long-chain acyl-CoA <=> Very-long-chain alpha-carboxyacyl-CoA. ATP + Very-long-chain acyl-CoA + HCO3- <=> ADP + Orthophosphate + Very-long-chain alpha-carboxyacyl-CoA (R13256, EC 6.4.1.-). Catalysed by acetyl-CoA/propionyl-CoA/long-chain acyl-CoA carboxylase, biotin carboxylase, biotin carboxyl carrier protein: RAM_04760; propionyl-CoA/long-chain acyl-CoA carboxylase carboxyl transferase subunit: RAM_04820; acyl-CoA carboxylase epsilon subunit: RAM_04815.
- Trehalose monomycolate <=> Trehalose dimycolate. 2 Trehalose monomycolate <=> alpha,alpha-Trehalose + Trehalose dimycolate (R13277, EC 2.3.1.122). Catalysed by diacylglycerol O-acyltransferase / trehalose O-mycolyltransferase / mycolyltransferase Ag85: RAM_22840.
- Trehalose monomycolate <=> mAGP. Trehalose monomycolate + AGP <=> alpha,alpha-Trehalose + mAGP (R13278, EC 2.3.1.-). Catalysed by diacylglycerol O-acyltransferase / trehalose O-mycolyltransferase / mycolyltransferase Ag85: RAM_22840.
- Trehalose monomycolate + D-Glucose <=> Glucose monomycolate. Trehalose monomycolate + D-Glucose <=> alpha,alpha-Trehalose + Glucose monomycolate (R13280, EC 2.3.1.-). Catalysed by diacylglycerol O-acyltransferase / trehalose O-mycolyltransferase / mycolyltransferase Ag85: RAM_22840.
- (2R)-3-Sulfolactate <=> 3-Sulfopyruvate. (2R)-3-Sulfolactate + NAD+ <=> 3-Sulfopyruvate + NADH + H+ (R07136, EC 1.1.1.37). Catalysed by malate dehydrogenase: RAM_23625.
- Propanoyl-CoA <=> Propenoyl-CoA. Propanoyl-CoA + Oxygen <=> Propenoyl-CoA + Hydrogen peroxide (R12356, EC 1.3.3.6). Catalysed by acyl-CoA oxidase: RAM_41510.
- 3-Oxopropanoate <=> Acetyl-CoA. 3-Oxopropanoate + CoA + NAD+ <=> Acetyl-CoA + CO2 + NADH + H+ (R00705, EC 1.2.1.18, 1.2.1.27). Catalysed by malonate-semialdehyde dehydrogenase (acetylating) / methylmalonate-semialdehyde dehydrogenase: RAM_15490, RAM_34045.
- 3-Oxopropanoate <=> Acetyl-CoA. 3-Oxopropanoate + CoA + NADP+ <=> Acetyl-CoA + CO2 + NADPH + H+ (R00706, EC 1.2.1.18). Catalysed by malonate-semialdehyde dehydrogenase (acetylating) / methylmalonate-semialdehyde dehydrogenase: RAM_15490, RAM_34045.
- O-Phospho-L-homoserine <=> L-Threonine. O-Phospho-L-homoserine + H2O <=> L-Threonine + Orthophosphate (R01466, EC 4.2.3.1). Catalysed by threonine synthase: RAM_10265, RAM_23435, RAM_34305, RAM_40035.
- 2-Hydroxycyclohexane-1-carbonyl-CoA <=> 2-Oxocyclohexane-1-carbonyl-CoA. 2-Hydroxycyclohexane-1-carbonyl-CoA + NAD+ <=> 2-Oxocyclohexane-1-carbonyl-CoA + NADH + H+ (R05582, EC 1.1.1.-). Catalysed by 2-hydroxycyclohexanecarboxyl-CoA dehydrogenase: RAM_19445, RAM_19665, RAM_36690, RAM_37055.
- L-Ribulose 5-phosphate <=> D-Xylulose 5-phosphate (R05850, EC 5.1.3.4). Catalysed by L-ribulose-5-phosphate 4-epimerase: RAM_22425.
- dTDP-3-methyl-4-oxo-2,6-dideoxy-D-glucose <=> dTDP-3-methyl-4-oxo-2,6-dideoxy-L-allose (R08934, EC 5.1.3.-). Catalysed by 5-epimerase: RAM_40920.
- dTDP-4-oxo-2,6-dideoxy-D-allose <=> dTDP-4-oxo-2,6-dideoxy-L-mannose (R06433, EC 5.1.3.-). Catalysed by 5-epimerase: RAM_40920.
- dTDP-3-N,N-dimethylamino-2,3,6-trideoxy-4-keto-D-glucose <=> dTDP-3-N,N-dimethylamino-4-oxo-2,3,6-trideoxy-L-allose (R11046, EC 5.1.3.-). Catalysed by 5-epimerase: RAM_40920.
- GTP <=> (8S)-3',8-Cyclo-7,8-dihydroguanosine 5'-triphosphate. GTP + S-Adenosyl-L-methionine + Reduced acceptor <=> (8S)-3',8-Cyclo-7,8-dihydroguanosine 5'-triphosphate + 5'-Deoxyadenosine + L-Methionine + Acceptor (R09394, EC 4.1.99.22). Catalysed by GTP 3',8-cyclase: RAM_43710.
- (8S)-3',8-Cyclo-7,8-dihydroguanosine 5'-triphosphate <=> Precursor Z. (8S)-3',8-Cyclo-7,8-dihydroguanosine 5'-triphosphate + H2O <=> Precursor Z + Diphosphate (R11372, EC 4.6.1.17). Catalysed by cyclic pyranopterin monophosphate synthase: RAM_43740.
- Adenylated molybdopterin <=> Molybdoenzyme molybdenum cofactor. Adenylated molybdopterin + Molybdate <=> Molybdoenzyme molybdenum cofactor + AMP + H2O (R09735, EC 2.10.1.1). Catalysed by molybdopterin molybdotransferase: RAM_42680, RAM_43930.
- 3-Aminopropanal <=> beta-Alanine. 3-Aminopropanal + NAD+ + H2O <=> beta-Alanine + NADH + H+ (R00904, EC 1.2.1.3). Catalysed by aldehyde dehydrogenase (NAD+): RAM_04495, RAM_07100, RAM_19525, RAM_36640, RAM_37030.
- 8-Amino-7-(carboxyamino)nonanoate <=> Dethiobiotin. 8-Amino-7-(carboxyamino)nonanoate + ATP <=> Dethiobiotin + ADP + Orthophosphate (R12934, EC 6.3.3.3). Catalysed by dethiobiotin synthetase: RAM_11290.
- D-Glucose 1-phosphate <=> CDP-glucose. CTP + D-Glucose 1-phosphate <=> Diphosphate + CDP-glucose (R00956, EC 2.7.7.33). Catalysed by glucose-1-phosphate cytidylyltransferase: RAM_02910.
- 1D-myo-Inositol 3-phosphate <=> myo-Inositol. 1D-myo-Inositol 3-phosphate + H2O <=> myo-Inositol + Orthophosphate (R01187, EC 3.1.3.25). Catalysed by myo-inositol-1(or 4)-monophosphatase: RAM_02630, RAM_13225, RAM_20665, RAM_42855.
- L-Arginine <=> Guanidinoacetate. L-Arginine + Glycine <=> L-Ornithine + Guanidinoacetate (R00565, EC 2.1.4.1). Catalysed by glycine amidinotransferase: RAM_32010.
- 1-Acyl-sn-glycerol 3-phosphate <=> Phosphatidate. Phosphatidate + CoA <=> 1-Acyl-sn-glycerol 3-phosphate + Acyl-CoA (R02241, EC 2.3.1.51). Catalysed by 1-acyl-sn-glycerol-3-phosphate acyltransferase: RAM_05335, RAM_12495, RAM_30760.
- 1,2-Diacyl-sn-glycerol <=> Triacylglycerol. Triacylglycerol + CoA <=> 1,2-Diacyl-sn-glycerol + Acyl-CoA (R02251, EC 2.3.1.20). Catalysed by wax synthase / diacylglycerol O-acyltransferase: RAM_11780, RAM_12740, RAM_40410, RAM_41020; diacylglycerol O-acyltransferase / trehalose O-mycolyltransferase / mycolyltransferase Ag85: RAM_22840.
- (S)-beta-Tyrosyl-[pcp] <=> (S)-3-Chloro-beta-tyrosyl-[pcp]. (S)-beta-Tyrosyl-[pcp] + FADH2 + Cl- + Oxygen + H+ <=> (S)-3-Chloro-beta-tyrosyl-[pcp] + FAD + 2 H2O (R11368, EC 1.14.19.-). Catalysed by flavin reductase: RAM_35210.
- Sedoheptulose 7-phosphate <=> D-glycero-alpha-D-manno-Heptose 7-phosphate (R09769, EC 5.3.1.28). Catalysed by D-sedoheptulose 7-phosphate isomerase: RAM_19330, RAM_19340, RAM_21760.
- 3-(Methylthio)acryloyl-CoA <=> Methanethiol + Acetaldehyde. 3-(Methylthio)acryloyl-CoA + 2 H2O <=> Acetaldehyde + Methanethiol + CoA + CO2 (R10936, EC 4.2.1.155). Catalysed by (methylthio)acryloyl-CoA hydratase: RAM_16630.
- 1,6-Anhydro-N-acetyl-beta-muramate <=> N-Acetylmuramic acid 6-phosphate. ATP + 1,6-Anhydro-N-acetyl-beta-muramate + H2O <=> ADP + N-Acetylmuramic acid 6-phosphate (R12755, EC 2.7.1.170). Catalysed by anhydro-N-acetylmuramic acid kinase: anmK (RAM_09670).
- Prephenate <=> 3-(4-Hydroxyphenyl)pyruvate. Prephenate + NAD+ <=> 3-(4-Hydroxyphenyl)pyruvate + CO2 + NADH + H+ (R01728, EC 1.3.1.12). Catalysed by prephenate dehydrogenase: RAM_01570.
- Pectin <=> Pectate. Pectin + n H2O <=> n Methanol + Pectate (R02362, EC 3.1.1.11). Catalysed by pectinesterase: RAM_22600.
- 4,5-Dihydroxyphthalate <=> 3,4-Dihydroxybenzoate. 4,5-Dihydroxyphthalate <=> 3,4-Dihydroxybenzoate + CO2 (R01635, EC 4.1.1.55). Catalysed by 4,5-dihydroxyphthalate decarboxylase: RAM_32380.
- (S)-beta-Tyrosyl-[pcp] <=> 3-(4-Hydroxyphenyl)-3-oxopropanoyl-[pcp] (R11369). Catalysed by PLP-dependent transaminase: RAM_35080.
- (R)-2-Aza-beta-tyrosyl-[pcp] <=> (R)-2-Aza-3-chloro-beta-tyrosyl-[pcp]. (R)-2-Aza-beta-tyrosyl-[pcp] + FADH2 + Cl- + Oxygen + H+ <=> (R)-2-Aza-3-chloro-beta-tyrosyl-[pcp] + FAD + 2 H2O (R11393, EC 1.14.19.-). Catalysed by flavin reductase: RAM_35210.
- L-Ornithine <=> D-Ornithine (R00672, EC 5.1.1.10). Catalysed by amino-acid racemase: RAM_39605.
- L-Arogenate <=> L-Phenylalanine. L-Arogenate <=> L-Phenylalanine + H2O + CO2 (R00691, EC 4.2.1.51). Catalysed by prephenate dehydratase: RAM_00920.
- L-Glutamate 5-semialdehyde <=> L-Glutamate. L-Glutamate 5-semialdehyde + NADP+ + H2O <=> L-Glutamate + NADPH + H+ (R13148, EC 1.2.1.88). Catalysed by 1-pyrroline-5-carboxylate dehydrogenase: RAM_13525.
- UDP-glucose <=> UDP-6-sulfoquinovose. UDP-glucose + Sulfite <=> UDP-6-sulfoquinovose + H2O (R05775, EC 3.13.1.1). Catalysed by UDP-sulfoquinovose synthase: RAM_25350.
- O-Acetyl-L-serine + Hydrogen sulfide <=> L-Cysteine. O-Acetyl-L-serine + Hydrogen sulfide <=> L-Cysteine + Acetate (R00897, EC 2.5.1.47). Catalysed by cysteine synthase: RAM_02590.
- Sphingosine 1-phosphate <=> Ethanolamine phosphate. Sphingosine 1-phosphate <=> Ethanolamine phosphate + Hexadecenal (R06516, EC 4.1.2.27). Catalysed by sphinganine-1-phosphate aldolase: RAM_25515.
- Starch <=> D-Glucose 1-phosphate. Starch + Orthophosphate <=> Amylose + D-Glucose 1-phosphate (R02111, EC 2.4.1.1). Catalysed by glycogen phosphorylase: RAM_08145; 4-alpha-glucanotransferase: RAM_13165.
- UDP-N-acetyl-alpha-D-glucosamine <=> UDP-N-acetyl-D-mannosamine (R00420, EC 5.1.3.14). Catalysed by UDP-N-acetylglucosamine 2-epimerase (non-hydrolysing): RAM_03825, RAM_38065, RAM_45705.
- UDP-alpha-D-galactose <=> UDP-alpha-D-galactofuranose (R00505, EC 5.4.99.9). Catalysed by UDP-galactopyranose mutase: RAM_01135.
- Hexadecanoic acid <=> Palmitoyl-CoA. ATP + Hexadecanoic acid + CoA <=> AMP + Palmitoyl-CoA + Diphosphate (R01280, EC 6.2.1.3). Catalysed by long-chain-fatty-acid---CoA ligase: RAM_02445, RAM_05070, RAM_12435, RAM_15930, RAM_33180, RAM_36970, RAM_37170.
- Ubiquinone + NADH + H+ => Ubiquinol + NAD+. Ubiquinone + NADH + H+ + 4 H+ <=> Ubiquinol + NAD+ + 4 H+ (R11945, EC 7.1.1.2). Catalysed by NADH-quinone oxidoreductase subunit A: RAM_02665; NADH-quinone oxidoreductase subunit B: RAM_02670; NADH-quinone oxidoreductase subunit C: RAM_02675; NADH-quinone oxidoreductase subunit D: RAM_02680; NADH-quinone oxidoreductase subunit E: RAM_02685; NADH-quinone oxidoreductase subunit F: RAM_02690, RAM_23310; NADH-quinone oxidoreductase subunit G: RAM_02695; NADH-quinone oxidoreductase subunit H: RAM_02700; NADH-quinone oxidoreductase subunit I: RAM_02705; NADH-quinone oxidoreductase subunit J: RAM_02710; NADH-quinone oxidoreductase subunit K: RAM_02715; NADH-quinone oxidoreductase subunit L: RAM_02720; NADH-quinone oxidoreductase subunit M: RAM_02725; NADH-quinone oxidoreductase subunit N: RAM_02730.
- D-Ribose 5-phosphate <=> 5-Phospho-alpha-D-ribose 1-diphosphate. ATP + D-Ribose 5-phosphate <=> AMP + 5-Phospho-alpha-D-ribose 1-diphosphate (R01049, EC 2.7.6.1). Catalysed by ribose-phosphate pyrophosphokinase: RAM_00410, RAM_42295.
- D-Ribose 5-phosphate + D-Glyceraldehyde 3-phosphate + L-Glutamine <=> Pyridoxal phosphate. D-Ribose 5-phosphate + D-Glyceraldehyde 3-phosphate + L-Glutamine <=> Pyridoxal phosphate + L-Glutamate + 3 H2O + Orthophosphate (R10089, EC 4.3.3.6). Catalysed by pyridoxal 5'-phosphate synthase pdxS subunit: RAM_27070; pyridoxal 5'-phosphate synthase pdxT subunit: RAM_27025.
- 2-Oxoadipate <=> Glutaryl-CoA. 2-Oxoadipate + CoA + NAD+ <=> Glutaryl-CoA + CO2 + NADH + H+ (R01933, EC 1.2.1.-). Catalysed by dihydrolipoyl dehydrogenase: RAM_11050, RAM_35575.
- 3-Dehydroshikimate <=> 3,4-Dihydroxybenzoate. 3-Dehydroshikimate <=> 3,4-Dihydroxybenzoate + H2O (R01627, EC 4.2.1.118). Catalysed by 3-dehydroshikimate dehydratase: RAM_22210.
- Cadaverine <=> N-Hydroxycadaverine. Cadaverine + FADH2 + Oxygen <=> N-Hydroxycadaverine + FAD + H2O (R13598, EC 1.14.13.-). Catalysed by putrescine/cadaverine/1,3-diaminopropane N-hydroxylase: RAM_13690.
- Malonyl-[acyl-carrier protein] + Hexadecanoyl-[acp] <=> 3-Oxostearoyl-[acp]. Hexadecanoyl-[acp] + Malonyl-[acyl-carrier protein] <=> 3-Oxostearoyl-[acp] + Acyl-carrier protein + CO2 (R07762, EC 2.3.1.179). Catalysed by 3-oxoacyl-[acyl-carrier-protein] synthase II: RAM_10670, RAM_20430, RAM_20610.
- 3-Oxostearoyl-[acp] <=> (3R)-3-Hydroxyoctadecanoyl-[acyl-carrier protein]. 3-Oxostearoyl-[acp] + NADPH + H+ <=> (3R)-3-Hydroxyoctadecanoyl-[acyl-carrier protein] + NADP+ (R07763, EC 1.1.1.100). Catalysed by 3-oxoacyl-[acyl-carrier protein] reductase: RAM_01070, RAM_06765, RAM_07280, RAM_12000, RAM_15285, RAM_15980, RAM_17210, RAM_17655, RAM_19430, RAM_20600, RAM_27660, RAM_27680, RAM_28820, RAM_29125, RAM_38350, fabG, RAM_47835.
- Octanoic acid <=> [Lipoyl-carrier protein E2]-N6-octanoyl-L-lysine. ATP + Octanoic acid + Lipoyl-carrier protein E2 <=> [Lipoyl-carrier protein E2]-N6-octanoyl-L-lysine + AMP + Diphosphate (R12429, EC 6.3.1.20). Catalysed by lipoate---protein ligase: RAM_10640.
- Retinol <=> Retinal. Retinol + NAD+ <=> Retinal + NADH + H+ (R02124, EC 1.1.1.1). Catalysed by alcohol dehydrogenase, propanol-preferring: RAM_17550, RAM_17820, RAM_43085.
- CoA <=> Acyl-carrier protein. CoA + Apo-[acyl-carrier protein] <=> Adenosine 3',5'-bisphosphate + Acyl-carrier protein (R01625, EC 2.7.8.7, 2.7.8.-). Catalysed by holo-[acyl-carrier protein] synthase: RAM_18430; 4'-phosphopantetheinyl transferase: RAM_43145.
- Acyl-carrier protein <=> Pantetheine 4'-phosphate. Acyl-carrier protein + H2O <=> Pantetheine 4'-phosphate + Apo-[acyl-carrier protein] (R01623, EC 3.1.4.14). Catalysed by [acyl-carrier-protein] phosphodiesterase: RAM_25060.
- Hexadecanoyl-[acp] <=> Hexadecenoyl-[acyl-carrier protein]. Hexadecanoyl-[acp] + 2 Reduced ferredoxin + Oxygen + 2 H+ <=> Hexadecenoyl-[acyl-carrier protein] + 2 Oxidized ferredoxin + 2 H2O (R08161, EC 1.14.19.2). Catalysed by acyl-[acyl-carrier protein] desaturase: RAM_20980.
- Malonyl-CoA <=> 3-Hydroxyhexadeca-4,6,8,10,12,14-hexaenoyl-[acp]. 8 Malonyl-CoA + 7 NADPH + 7 H+ + Acyl-carrier protein <=> 3-Hydroxyhexadeca-4,6,8,10,12,14-hexaenoyl-[acp] + 8 CoA + 8 CO2 + 6 H2O + 7 NADP+ (R11435). Catalysed by enediyne polyketide synthase: RAM_35220.
- Acetoacetyl-CoA <=> Acetoacetate. ATP + Acetoacetate + CoA <=> AMP + Diphosphate + Acetoacetyl-CoA (R01357, EC 6.2.1.16). Catalysed by acetoacetyl-CoA synthetase: RAM_01385, RAM_16625.
- Acetoacetyl-CoA <=> (S)-3-Hydroxybutanoyl-CoA. (S)-3-Hydroxybutanoyl-CoA + NADP+ <=> Acetoacetyl-CoA + NADPH + H+ (R01976, EC 1.1.1.157). Catalysed by 3-hydroxybutyryl-CoA dehydrogenase: RAM_20695, RAM_24255, RAM_37395, RAM_39790, RAM_45845, RAM_46290.
- (S)-3-Hydroxybutanoyl-CoA <=> (R)-3-Hydroxybutanoyl-CoA (R03276, EC 5.1.2.3). Catalysed by 3-hydroxyacyl-CoA dehydrogenase / enoyl-CoA hydratase / 3-hydroxybutyryl-CoA epimerase: RAM_40560.
- (R)-3-Hydroxybutanoyl-CoA <=> Poly-beta-hydroxybutyrate. n (R)-3-Hydroxybutanoyl-CoA <=> Poly-beta-hydroxybutyrate + n CoA (R04254, EC 2.3.1.304). Catalysed by poly[(R)-3-hydroxyalkanoate] polymerase subunit PhaC: RAM_33170, RAM_40675.
- Butanoyl-CoA <=> Crotonoyl-CoA. Butanoyl-CoA + NADP+ <=> Crotonoyl-CoA + NADPH + H+ (R09738, EC 1.3.1.86). Catalysed by crotonyl-CoA reductase: RAM_07995.
- 3-Oxopropanoate <=> beta-Alanine. beta-Alanine + 2-Oxoglutarate <=> 3-Oxopropanoate + L-Glutamate (R00908, EC 2.6.1.19, 2.6.1.55). Catalysed by 4-aminobutyrate aminotransferase: RAM_00975, RAM_40485; 4-aminobutyrate aminotransferase / (S)-3-amino-2-methylpropionate transaminase / 5-aminovalerate transaminase: RAM_06070; taurine---2-oxoglutarate transaminase: RAM_03275.
